MetaCyc:vitamin E biosynthesis (tocopherols) in an organism or community that the file does not name
Subsystem of Model Exported from COBRA Toolbox (emilpaulitz/PCM), a genome-scale metabolic model of an organism or community that the file does not name. It holds 8 reactions and 5 genes.

1. 4-hydroxyphenylpyruvate:oxygen oxidoreductase (hydroxylating,decarboxylating); 1.13.11.27
   O2, oxygen + 3-(4-Hydroxyphenyl)pyruvate -> CO2, carbon dioxide + Homogentisate  (chloroplast)
   Genes: AT1G06570

2. phytyl-diphosphate:homogentisate phytyltransferase (decarboxylating), EC 2.5.1.115
   [PR010401] Phytyl_diphosphate + Homogentisate -> CO2, carbon dioxide + Diphosphate, Pyrophosphate + 2-Methyl-6-phytylquinol  (chloroplast)
   Genes: At2g18950
   Note: Imported from aragem model, gpr from Uniprot

3. S-adenosyl-L-methionine:2-methyl-6-phytyl-1,4-benzoquinol C3-methyltransferase, EC 2.1.1.295
   S-Adenosylmethionine + 2-Methyl-6-phytylquinol <-> Adenosylhomocysteine + H+, proton + 2,3-Dimethyl-5-phytylquinol  (chloroplast)
   Genes: At3g63410

4. rxn07339
   S-Adenosylmethionine + beta-Tocopherol <-> Adenosylhomocysteine + H+, proton + alpha-Tocopherol  (chloroplast)
   Genes: unknown gene
   Note: Enzyme not yet characterized but beta-tocopherol can be produced and alpha-tocopherol is the most active vitamin E

5. gamma-tocopherol lyase (decyclizing), EC 5.5.1.24
   2,3-Dimethyl-5-phytylquinol <-> gamma-Tocopherol  (chloroplast)
   Genes: At4g32770

6. S-adenosyl-L-methionine:gamma-tocopherol 5-O-methyltransferase, EC 2.1.1.95
   S-Adenosylmethionine + gamma-Tocopherol -> Adenosylhomocysteine + H+, proton + alpha-Tocopherol  (chloroplast)
   Genes: At1g64970
   Note: Imported from aragem model, gpr from Uniprot

7. delta-tocopherol lyase (decyclizing), EC 5.5.1.24
   2-Methyl-6-phytylquinol <-> delta-Tocopherol  (chloroplast)
   Genes: At4g32770

8. S-adenosyl-L-methionine:delta-tocopherol 5-O-methyltransferase, EC 2.1.1.95
   S-Adenosylmethionine + delta-Tocopherol -> Adenosylhomocysteine + H+, proton + beta-Tocopherol  (chloroplast)
   Genes: At1g64970
   Note: Imported from aragem model, gpr from Uniprot